One subsystem of KBase model GCF_001456215.1, a genome-scale metabolic model of Staphylococcus aureus: 87 reactions and 16 genes.
The model file names no subsystems; reactions are grouped by the subsystem or pathway that their identifiers have in BiGG, VMH, KEGG or MetaCyc, so a group may be only a fragment of its pathway.

1. Lysophospholipase L1 (2-acylglycerophosphoethanolamine, n-C16:1) (periplasm), EC 3.1.1.5
   H2O + 1-Acyl-sn-glycero-3-phosphoethanolamine hexadec-9-enoyl ⇌ H+ + Glycerophosphoethanolamine + hexadecenoate  (cytosol)
   Genes: NI36_RS09420 and NI36_RS06335

2. Lysophospholipase L2 (2-acylglycerophosphoethanolamine, n-C12:0), EC 3.1.1.5
   H2O + 2-Acyl-sn-glycero-3-phosphoethanolamine dodecanoyl ⇌ H+ + Glycerophosphoethanolamine + ddca  (cytosol)
   Genes: NI36_RS09420 and NI36_RS06335

3. Lysophospholipase L1 (2-acylglycerophosphoethanolamine, n-C18:1) (periplasm), EC 3.1.1.5
   H2O + L-2-Lysophosphatidylethanolamine ⇌ H+ + Glycerophosphoethanolamine + octadecenoate  (cytosol)
   Genes: NI36_RS09420 and NI36_RS06335

4. Lysophospholipase L2 (2-acylglycerophosphoethanolamine, n-C16:0), EC 3.1.1.5
   H2O + 2-Acyl-sn-glycero-3-phosphoethanolamine (n-C16:0) ⇌ H+ + Palmitate + Glycerophosphoethanolamine  (cytosol)
   Genes: NI36_RS09420 and NI36_RS06335

5. Lysophospholipase L1 (2-acylglycerophosphotidate, n-C16:0) (periplasm), EC 3.1.1.5
   H2O + 1-hexadecanoyl-sn-glycerol 3-phosphate ⇌ 2 H+ + Glycerol-3-phosphate + Palmitate  (cytosol)
   Genes: NI36_RS09420 and NI36_RS06335

6. Lysophospholipase L2 (2-acylglycerophosphotidate, n-C12:0), EC 3.1.1.5
   H2O + 2-dodecanoyl-sn-glycerol 3-phosphate ⇌ 2 H+ + Glycerol-3-phosphate + ddca  (cytosol)
   Genes: NI36_RS09420 and NI36_RS06335

7. Lysophospholipase L1 (2-acylglycerophosphotidate, n-C12:0) (periplasm), EC 3.1.1.5
   H2O + 1-dodecanoyl-sn-glycerol 3-phosphate ⇌ H+ + Glycerol-3-phosphate + ddca  (cytosol)
   Genes: NI36_RS09420 and NI36_RS06335

8. Lysophospholipase L2 (2-acylglycerophosphotidate, n-C18:1), EC 3.1.1.5
   H2O + 2-octadec-11-enoyl-sn-glycerol 3-phosphate ⇌ 2 H+ + Glycerol-3-phosphate + octadecenoate  (cytosol)
   Genes: NI36_RS09420 and NI36_RS06335

9. Lysophospholipase L1 (2-acylglycerophosphotidate, n-C18:1) (periplasm), EC 3.1.1.5
   H2O + 1-octadec-11-enoyl-sn-glycerol 3-phosphate ⇌ 2 H+ + Glycerol-3-phosphate + octadecenoate  (cytosol)
   Genes: NI36_RS09420 and NI36_RS06335

10. sn-Glycerol-3-phosphate:NADP+ 2-oxidoreductase, EC 1.1.1.94
   NADP + Glycerol-3-phosphate ⇌ NADPH + H+ + Glycerone-phosphate  (cytosol)
   Genes: NI36_RS07265
   KEGG R00844

11. sn-Glycerol-3-phosphate:NAD+ 2-oxidoreductase, EC 1.1.1.8, 1.1.1.94
   NAD + Glycerol-3-phosphate ⇌ NADH + H+ + Glycerone-phosphate  (cytosol)
   Genes: NI36_RS07265
   KEGG R00842

12. sn-Glycerol-3-phosphate:(acceptor) 2-oxidoreductase, EC 1.1.5.3, 1.1.99.5
   FAD + H+ + Glycerol-3-phosphate ⇌ Glycerone-phosphate + FADH2  (cytosol)
   Genes: NI36_RS06330
   KEGG R00848

13. glycerol-3-phosphate acyltransferase (C18:0), EC 2.3.1.15
   H+ + Glycerol-3-phosphate + Octadecanoyl-ACP → ACP + 1-octadecanoyl-sn-glycerol 3-phosphate  (cytosol)
   Genes: NI36_RS05955 and NI36_RS06650

14. Lysophospholipase L1 (2-acylglycerophosphotidate, n-C18:0) (periplasm), EC 3.1.1.5
   H2O + 1-octadecanoyl-sn-glycerol 3-phosphate ⇌ H+ + Glycerol-3-phosphate + ocdca  (cytosol)
   Genes: NI36_RS09420 and NI36_RS06335

15. Phosphatidylglycerol synthase (n-C16:0), EC 2.7.8.5
   Glycerol-3-phosphate + CDP-1,2-dihexadecanoylglycerol ⇌ CMP + Phosphatidylglycerophosphate dihexadecanoyl  (cytosol)
   Genes: NI36_RS06245

16. Phosphatidylglycerol synthase (n-C18:1), EC 2.7.8.5
   Glycerol-3-phosphate + CDP-1,2-dioctadec-11-enoylglycerol ⇌ CMP + Phosphatidylglycerophosphate dioctadec-11-enoyl  (cytosol)
   Genes: NI36_RS06245

17. Lysophospholipase L2 (2-acylglycerophosphotidate, n-C18:0), EC 3.1.1.5
   H2O + 2-octadecanoyl-sn-glycerol 3-phosphate ⇌ 2 H+ + Glycerol-3-phosphate + ocdca  (cytosol)
   Genes: NI36_RS09420 and NI36_RS06335

18. Lysophospholipase L2 (2-acylglycerophosphotidate, n-C16:1), EC 3.1.1.5
   H2O + 2-hexadec-9-enoyl-sn-glycerol 3-phosphate ⇌ 2 H+ + Glycerol-3-phosphate + hexadecenoate  (cytosol)
   Genes: NI36_RS09420 and NI36_RS06335

19. glycerol-3-phosphate acyltransferase (C12:0), EC 2.3.1.15
   Glycerol-3-phosphate + Dodecanoyl-ACP → ACP + 1-dodecanoyl-sn-glycerol 3-phosphate  (cytosol)
   Genes: NI36_RS05955 and NI36_RS06650

20. 1-tetradecanoyl-sn-glycerol 3-phosphate O-acyltransferase (n-C12:0), EC 2.3.1.51
   H+ + Dodecanoyl-ACP + 1-dodecanoyl-sn-glycerol 3-phosphate → ACP + 1,2-didodecanoyl-sn-glycerol 3-phosphate  (cytosol)
   Genes: NI36_RS09220

21. CDP-diacylglycerol synthetase (n-C12:0), EC 2.7.7.41
   CTP + 1,2-didodecanoyl-sn-glycerol 3-phosphate ⇌ PPi + H+ + CDP-1,2-didodecanoylglycerol  (cytosol)
   Genes: NI36_RS06135

22. Phosphatidylglycerol synthase (n-C12:0), EC 2.7.8.5
   Glycerol-3-phosphate + CDP-1,2-didodecanoylglycerol ⇌ CMP + Phosphatidylglycerophosphate didodecanoyl  (cytosol)
   Genes: NI36_RS06245

23. diacylglycerol kinase (n-C12:0), EC 2.7.1.107
   ATP + 1,2-Diacyl-sn-glycerol didodecanoyl ⇌ ADP + 1,2-didodecanoyl-sn-glycerol 3-phosphate  (cytosol)
   Genes: NI36_RS08425

24. Phosphatidylglycerol synthase (n-C18:0), EC 2.7.8.5
   Glycerol-3-phosphate + CDP-1,2-dioctadecanoylglycerol ⇌ CMP + Phosphatidylglycerophosphate dioctadecanoyl  (cytosol)
   Genes: NI36_RS06245

25. phosphatidylglycerol phosphate phosphatase (n-C18:0), EC 3.1.3.27
   H2O + Phosphatidylglycerophosphate dioctadecanoyl → Phosphate + H+ + Phosphatidylglycerol dioctadecanoyl  (cytosol)

26. Lysophospholipase L2 (2-acylglycerophosphotidate, n-C16:0), EC 3.1.1.5
   H2O + 2-hexadecanoyl-sn-glycerol 3-phosphate ⇌ 2 H+ + Glycerol-3-phosphate + Palmitate  (cytosol)
   Genes: NI36_RS09420 and NI36_RS06335

27. glycerol-3-phosphate acyltransferase (C14:0), EC 2.3.1.15
   Glycerol-3-phosphate + Myristoyl-ACP → ACP + 1-tetradecanoyl-sn-glycerol 3-phosphate  (cytosol)
   Genes: NI36_RS05955 and NI36_RS06650

28. 1-tetradecanoyl-sn-glycerol 3-phosphate O-acyltransferase (n-C14:0), EC 2.3.1.51
   H+ + Myristoyl-ACP + 1-tetradecanoyl-sn-glycerol 3-phosphate → ACP + 1,2-ditetradecanoyl-sn-glycerol 3-phosphate  (cytosol)
   Genes: NI36_RS09220

29. CDP-diacylglycerol synthetase (n-C14:0), EC 2.7.7.41
   CTP + 1,2-ditetradecanoyl-sn-glycerol 3-phosphate ⇌ PPi + H+ + CDP-1,2-ditetradecanoylglycerol  (cytosol)
   Genes: NI36_RS06135

30. Phosphatidylglycerol synthase (n-C14:0), EC 2.7.8.5
   Glycerol-3-phosphate + CDP-1,2-ditetradecanoylglycerol ⇌ CMP + Phosphatidylglycerophosphate ditetradecanoyl  (cytosol)
   Genes: NI36_RS06245

31. diacylglycerol kinase (n-C14:0), EC 2.7.1.107
   ATP + 1,2-Diacyl-sn-glycerol ditetradecanoyl ⇌ ADP + 1,2-ditetradecanoyl-sn-glycerol 3-phosphate  (cytosol)
   Genes: NI36_RS08425

32. Lysophospholipase L1 (2-acylglycerophosphotidate, n-C14:0) (periplasm), EC 3.1.1.5
   H2O + 1-tetradecanoyl-sn-glycerol 3-phosphate ⇌ H+ + Glycerol-3-phosphate + Myristic acid  (cytosol)
   Genes: NI36_RS09420 and NI36_RS06335

33. glycerol-3-phosphate acyltransferase (C18:1), EC 2.3.1.15
   2 H+ + Glycerol-3-phosphate + Octadecenoyl-ACP → ACP + 1-octadec-11-enoyl-sn-glycerol 3-phosphate  (cytosol)
   Genes: NI36_RS05955 and NI36_RS06650

34. 1-octadec-7-enoyl-sn-glycerol 3-phosphate O-acyltransferase (n-C18:1), EC 2.3.1.51
   H+ + Octadecenoyl-ACP + 1-octadec-11-enoyl-sn-glycerol 3-phosphate → ACP + 1,2-dioctadec-11-enoyl-sn-glycerol 3-phosphate  (cytosol)
   Genes: NI36_RS09220

35. diacylglycerol kinase (n-C18:1), EC 2.7.1.107
   ATP + 1,2-Diacyl-sn-glycerol dioctadec-11-enoyl ⇌ ADP + 1,2-dioctadec-11-enoyl-sn-glycerol 3-phosphate  (cytosol)
   Genes: NI36_RS08425

36. CDP-diacylglycerol synthetase (n-C18:1), EC 2.7.7.41
   CTP + 1,2-dioctadec-11-enoyl-sn-glycerol 3-phosphate ⇌ PPi + H+ + CDP-1,2-dioctadec-11-enoylglycerol  (cytosol)
   Genes: NI36_RS06135

37. Phosphatidylglycerol synthase (n-C14:1), EC 2.7.8.5
   Glycerol-3-phosphate + CDP-1,2-ditetradec-7-enoylglycerol ⇌ CMP + Phosphatidylglycerophosphate ditetradec-7-enoyl  (cytosol)
   Genes: NI36_RS06245

38. CTP:sn-glycerol-3-phosphate cytidylyltransferase, EC 2.7.7.39
   CTP + Glycerol-3-phosphate ⇌ PPi + CDPglycerol  (cytosol)
   Genes: NI36_RS03205
   KEGG R00856

39. Lysophospholipase L2 (2-acylglycerophosphotidate, n-C14:0), EC 3.1.1.5
   H2O + 2-tetradecanoyl-sn-glycerol 3-phosphate ⇌ 2 H+ + Glycerol-3-phosphate + Myristic acid  (cytosol)
   Genes: NI36_RS09420 and NI36_RS06335

40. glycerol-3-phosphate acyltransferase (C14:1), EC 2.3.1.15
   2 H+ + Glycerol-3-phosphate + Tetradecenoyl-ACP → ACP + 1-tetradec-7-enoyl-sn-glycerol 3-phosphate  (cytosol)
   Genes: NI36_RS05955 and NI36_RS06650

41. Lysophospholipase L1 (2-acylglycerophosphotidate, n-C14:1) (periplasm), EC 3.1.1.5
   H2O + 1-tetradec-7-enoyl-sn-glycerol 3-phosphate → 2 H+ + Glycerol-3-phosphate + tetradecenoate  (cytosol)
   Genes: NI36_RS09420 and NI36_RS06335

42. glycerol-3-phosphate acyltransferase (C16:1), EC 2.3.1.15
   2 H+ + Glycerol-3-phosphate + Hexadecenoyl-ACP → ACP + 1-hexadec-9-enoyl-sn-glycerol 3-phosphate  (cytosol)
   Genes: NI36_RS05955 and NI36_RS06650

43. 1-hexadec-7-enoyl-sn-glycerol 3-phosphate O-acyltransferase (n-C16:1), EC 2.3.1.51
   H+ + Hexadecenoyl-ACP + 1-hexadec-9-enoyl-sn-glycerol 3-phosphate → ACP + 1,2-dihexadec-9-enoyl-sn-glycerol 3-phosphate  (cytosol)
   Genes: NI36_RS09220

44. CDP-diacylglycerol synthetase (n-C16:1), EC 2.7.7.41
   CTP + 1,2-dihexadec-9-enoyl-sn-glycerol 3-phosphate ⇌ PPi + H+ + CDP-1,2-dihexadec-9-enoylglycerol  (cytosol)
   Genes: NI36_RS06135

45. Phosphatidylglycerol synthase (n-C16:1), EC 2.7.8.5
   Glycerol-3-phosphate + CDP-1,2-dihexadec-9-enoylglycerol ⇌ CMP + Phosphatidylglycerophosphate dihexadec-9-enoyl  (cytosol)
   Genes: NI36_RS06245

46. diacylglycerol kinase (n-C16:1), EC 2.7.1.107
   ATP + 1,2-Diacyl-sn-glycerol dihexadec-9-enoyl ⇌ ADP + 1,2-dihexadec-9-enoyl-sn-glycerol 3-phosphate  (cytosol)
   Genes: NI36_RS08425

47. Lysophospholipase L1 (2-acylglycerophosphotidate, n-C16:1) (periplasm), EC 3.1.1.5
   H2O + 1-hexadec-9-enoyl-sn-glycerol 3-phosphate ⇌ 2 H+ + Glycerol-3-phosphate + hexadecenoate  (cytosol)
   Genes: NI36_RS09420 and NI36_RS06335

48. glycerol-3-phosphate acyltransferase (C16:0), EC 2.3.1.15
   2 H+ + Glycerol-3-phosphate + Palmitoyl-ACP → ACP + 1-hexadecanoyl-sn-glycerol 3-phosphate  (cytosol)
   Genes: NI36_RS05955 and NI36_RS06650

49. 1-hexadecanoyl-sn-glycerol 3-phosphate O-acyltransferase (n-C16:0), EC 2.3.1.51
   H+ + Palmitoyl-ACP + 1-hexadecanoyl-sn-glycerol 3-phosphate → ACP + 1,2-dihexadecanoyl-sn-glycerol 3-phosphate  (cytosol)
   Genes: NI36_RS09220

50. diacylglycerol kinase (n-C16:0), EC 2.7.1.107
   ATP + 1,2-Diacyl-sn-glycerol dihexadecanoyl ⇌ ADP + 1,2-dihexadecanoyl-sn-glycerol 3-phosphate  (cytosol)
   Genes: NI36_RS08425

51. CDP-diacylglycerol synthetase (n-C16:0), EC 2.7.7.41
   CTP + 1,2-dihexadecanoyl-sn-glycerol 3-phosphate ⇌ PPi + H+ + CDP-1,2-dihexadecanoylglycerol  (cytosol)
   Genes: NI36_RS06135

52. Lysophospholipase L1 (2-acylglycerophosphoglycerol, n-C16:1) (periplasm), EC 3.1.1.5
   H2O + 1-Acyl-sn-glycero-3-phosphoglycerol hexadec-9-enoyl ⇌ H+ + Glycerophosphoglycerol + hexadecenoate  (cytosol)
   Genes: NI36_RS09420 and NI36_RS06335

53. Glycerophosphodiester phosphodiesterase (Glycerophosphoglycerol), EC 3.1.4.46
   H2O + Glycerophosphoglycerol → H+ + Glycerol-3-phosphate + Glycerol  (cytosol)
   Genes: (NI36_RS09175 and NI36_RS00200 and NI36_RS05380) or (NI36_RS04535 and NI36_RS01020)

54. Lysophospholipase L2 (2-acylglycerophosphoglycerol, n-C12:0), EC 3.1.1.5
   H2O + 2-Acyl-sn-glycero-3-phosphoglycerol dodecanoyl ⇌ H+ + ddca + Glycerophosphoglycerol  (cytosol)
   Genes: NI36_RS09420 and NI36_RS06335

55. Lysophospholipase L1 (2-acylglycerophosphoethanolamine, n-C12:0) (periplasm), EC 3.1.1.5
   H2O + 1-Acyl-sn-glycero-3-phosphoethanolamine dodecanoyl ⇌ H+ + Glycerophosphoethanolamine + ddca  (cytosol)
   Genes: NI36_RS09420 and NI36_RS06335

56. Lysophospholipase L2 (2-acylglycerophosphoethanolamine, n-C18:1), EC 3.1.1.5
   H2O + 2-Acyl-sn-glycero-3-phosphoethanolamine octadec-11-enoyl ⇌ H+ + Glycerophosphoethanolamine + octadecenoate  (cytosol)
   Genes: NI36_RS09420 and NI36_RS06335

57. Lysophospholipase L2 (2-acylglycerophosphoethanolamine, n-C14:0), EC 3.1.1.5
   H2O + 2-Acyl-sn-glycero-3-phosphoethanolamine tetradecanoyl ⇌ H+ + Glycerophosphoethanolamine + Myristic acid  (cytosol)
   Genes: NI36_RS09420 and NI36_RS06335

58. Lysophospholipase L2 (2-acylglycerophosphoethanolamine, n-C18:0), EC 3.1.1.5
   H2O + 2-Acyl-sn-glycero-3-phosphoethanolamine (n-C18:0) ⇌ H+ + Glycerophosphoethanolamine + ocdca  (cytosol)
   Genes: NI36_RS09420 and NI36_RS06335

59. Lysophospholipase L1 (2-acylglycerophosphoethanolamine, n-C14:0) (periplasm), EC 3.1.1.5
   H2O + 1-Acyl-sn-glycero-3-phosphoethanolamine tetradecanoyl ⇌ H+ + Glycerophosphoethanolamine + Myristic acid  (cytosol)
   Genes: NI36_RS09420 and NI36_RS06335

60. sn-Glycero-3-phosphoethanolamine glycerophosphohydrolase, EC 3.1.4.2, 3.1.4.46
   H2O + Glycerophosphoethanolamine → H+ + Glycerol-3-phosphate + Aminoethanol  (cytosol)
   Genes: (NI36_RS09175 and NI36_RS00200 and NI36_RS05380) or (NI36_RS04535 and NI36_RS01020)
   KEGG R01470

61. Lysophospholipase L1 (2-acylglycerophosphoethanolamine, n-C16:0) (periplasm), EC 3.1.1.5
   H2O + 1-Acyl-sn-glycero-3-phosphoethanolamine hexadecanoyl ⇌ H+ + Palmitate + Glycerophosphoethanolamine  (cytosol)
   Genes: NI36_RS09420 and NI36_RS06335

62. Lysophospholipase L1 (2-acylglycerophosphoglycerol, n-C16:0) (periplasm), EC 3.1.1.5
   H2O + 1-Acyl-sn-glycero-3-phosphoglycerol hexadecanoyl ⇌ H+ + Palmitate + Glycerophosphoglycerol  (cytosol)
   Genes: NI36_RS09420 and NI36_RS06335

63. Lysophospholipase L2 (2-acylglycerophosphoglycerol, n-C16:0), EC 3.1.1.5
   H2O + 2-Acyl-sn-glycero-3-phosphoglycerol hexadecanoyl ⇌ H+ + Palmitate + Glycerophosphoglycerol  (cytosol)
   Genes: NI36_RS09420 and NI36_RS06335

64. Lysophospholipase L1 (2-acylglycerophosphoglycerol, n-C18:0) (periplasm), EC 3.1.1.5
   H2O + 1-Acyl-sn-glycero-3-phosphoglycerol octadecanoyl ⇌ H+ + ocdca + Glycerophosphoglycerol  (cytosol)
   Genes: NI36_RS09420 and NI36_RS06335

65. Lysophospholipase L2 (2-acylglycerophosphoglycerol, n-C18:0), EC 3.1.1.5
   H2O + 2-Acyl-sn-glycero-3-phosphoglycerol octadecanoyl ⇌ H+ + ocdca + Glycerophosphoglycerol  (cytosol)
   Genes: NI36_RS09420 and NI36_RS06335

66. Lysophospholipase L1 (2-acylglycerophosphoglycerol, n-C14:1) (periplasm), EC 3.1.1.5
   H2O + 1-Acyl-sn-glycero-3-phosphoglycerol tetradec-7-enoyl ⇌ H+ + Glycerophosphoglycerol + tetradecenoate  (cytosol)
   Genes: NI36_RS09420 and NI36_RS06335

67. Lysophospholipase L2 (2-acylglycerophosphoglycerol, n-C14:0), EC 3.1.1.5
   H2O + 2-Acyl-sn-glycero-3-phosphoglycerol tetradecanoyl ⇌ H+ + Glycerophosphoglycerol + Myristic acid  (cytosol)
   Genes: NI36_RS09420 and NI36_RS06335

68. Lysophospholipase L2 (2-acylglycerophosphoglycerol, n-C18:1), EC 3.1.1.5
   H2O + 2-Acyl-sn-glycero-3-phosphoglycerol octadec-11-enoyl ⇌ H+ + Glycerophosphoglycerol + octadecenoate  (cytosol)
   Genes: NI36_RS09420 and NI36_RS06335

69. Lysophospholipase L1 (2-acylglycerophosphoglycerol, n-C12:0) (periplasm), EC 3.1.1.5
   H2O + 1-Acyl-sn-glycero-3-phosphoglycerol dodecanoyl ⇌ H+ + ddca + Glycerophosphoglycerol  (cytosol)
   Genes: NI36_RS09420 and NI36_RS06335

70. Lysophospholipase L1 (2-acylglycerophosphoglycerol, n-C14:0) (periplasm), EC 3.1.1.5
   H2O + 1-Acyl-sn-glycero-3-phosphoglycerol tetradecanoyl ⇌ H+ + Glycerophosphoglycerol + Myristic acid  (cytosol)
   Genes: NI36_RS09420 and NI36_RS06335

71. Lysophospholipase L1 (2-acylglycerophosphoglycerol, n-C18:1) (periplasm), EC 3.1.1.5
   H2O + 1-Acyl-sn-glycero-3-phosphoglycerol octadec-11-enoyl ⇌ H+ + Glycerophosphoglycerol + octadecenoate  (cytosol)
   Genes: NI36_RS09420 and NI36_RS06335

72. Lysophospholipase L2 (2-acylglycerophosphoglycerol, n-C16:1), EC 3.1.1.5
   H2O + 2-Acyl-sn-glycero-3-phosphoglycerol hexadec-9-enoyl ⇌ H+ + Glycerophosphoglycerol + hexadecenoate  (cytosol)
   Genes: NI36_RS09420 and NI36_RS06335

73. Lysophospholipase L2 (2-acylglycerophosphoethanolamine, n-C16:1), EC 3.1.1.5
   H2O + 2-Acyl-sn-glycero-3-phosphoethanolamine hexadec-9-enoyl ⇌ H+ + Glycerophosphoethanolamine + hexadecenoate  (cytosol)
   Genes: NI36_RS09420 and NI36_RS06335

74. Lysophospholipase L1 (2-acylglycerophosphoethanolamine, n-C14:1) (periplasm), EC 3.1.1.5
   H2O + 1-Acyl-sn-glycero-3-phosphoethanolamine tetradec-7-enoyl ⇌ H+ + Glycerophosphoethanolamine + tetradecenoate  (cytosol)
   Genes: NI36_RS09420 and NI36_RS06335

75. 1-tetradec-7-enoyl-sn-glycerol 3-phosphate O-acyltransferase (n-C14:1), EC 2.3.1.51
   H+ + Tetradecenoyl-ACP + 1-tetradec-7-enoyl-sn-glycerol 3-phosphate → ACP + 1,2-ditetradec-7-enoyl-sn-glycerol 3-phosphate  (cytosol)
   Genes: NI36_RS09220

76. diacylglycerol kinase (n-C14:1), EC 2.7.1.107
   ATP + 1,2-Diacyl-sn-glycerol ditetradec-7-enoyl ⇌ ADP + 1,2-ditetradec-7-enoyl-sn-glycerol 3-phosphate  (cytosol)
   Genes: NI36_RS08425

77. CDP-diacylglycerol synthetase (n-C14:1), EC 2.7.7.41
   CTP + 1,2-ditetradec-7-enoyl-sn-glycerol 3-phosphate ⇌ PPi + H+ + CDP-1,2-ditetradec-7-enoylglycerol  (cytosol)
   Genes: NI36_RS06135

78. 1-octadecanoyl-sn-glycerol 3-phosphate O-acyltransferase (n-C18:0), EC 2.3.1.51
   2 H+ + Octadecanoyl-ACP + 1-octadecanoyl-sn-glycerol 3-phosphate → ACP + 1,2-dioctadecanoyl-sn-glycerol 3-phosphate  (cytosol)
   Genes: NI36_RS09220

79. CDP-diacylglycerol synthetase (n-C18:0), EC 2.7.7.41
   CTP + 1,2-dioctadecanoyl-sn-glycerol 3-phosphate ⇌ PPi + H+ + CDP-1,2-dioctadecanoylglycerol  (cytosol)
   Genes: NI36_RS06135

80. Phosphatidylserine syntase (n-C18:0), EC 2.7.8.8
   L-Serine + CDP-1,2-dioctadecanoylglycerol → CMP + 2 H+ + phosphatidylserine dioctadecanoyl  (cytosol)

81. Phosphatidylserine decarboxylase (n-C18:0), EC 4.1.1.65
   2 H+ + phosphatidylserine dioctadecanoyl → CO2 + phosphatidylethanolamine dioctadecanoyl  (cytosol)

82. diacylglycerol kinase (n-C18:0), EC 2.7.1.107
   ATP + 1,2-Diacyl-sn-glycerol dioctadecanoyl ⇌ ADP + 1,2-dioctadecanoyl-sn-glycerol 3-phosphate  (cytosol)
   Genes: NI36_RS08425

83. sn-Glycero-3-phosphocholine glycerophosphohydrolase, EC 3.1.4.2, 3.1.4.46
   H2O + Glycerophosphocholine → H+ + Glycerol-3-phosphate + Choline  (cytosol)
   Genes: (NI36_RS09175 and NI36_RS00200 and NI36_RS05380) or (NI36_RS04535 and NI36_RS01020)
   KEGG R01030

84. Lysophospholipase L2 (2-acylglycerophosphoglycerol, n-C14:1), EC 3.1.1.5
   H2O + 2-Acyl-sn-glycero-3-phosphoglycerol tetradec-7-enoyl → H+ + Glycerophosphoglycerol + tetradecenoate  (cytosol)
   Genes: NI36_RS09420 and NI36_RS06335

85. Lysophospholipase L2 (2-acylglycerophosphoethanolamine, n-C14:1), EC 3.1.1.5
   H2O + 2-Acyl-sn-glycero-3-phosphoethanolamine tetradec-7-enoyl → H+ + Glycerophosphoethanolamine + tetradecenoate  (cytosol)
   Genes: NI36_RS09420 and NI36_RS06335

86. Lysophospholipase L1 (2-acylglycerophosphoethanolamine, n-C18:0) (periplasm), EC 3.1.1.5
   H2O + H+ + L-2-Lysophosphatidylethanolamine → Glycerophosphoethanolamine + ocdca  (cytosol)
   Genes: NI36_RS09420 and NI36_RS06335

87. Lysophospholipase L2 (2-acylglycerophosphotidate, n-C14:1), EC 3.1.1.5
   H2O + 2-tetradec-7-enoyl-sn-glycerol 3-phosphate → 2 H+ + Glycerol-3-phosphate + tetradecenoate  (cytosol)
   Genes: NI36_RS09420 and NI36_RS06335

Subsystem: Glycerophospholipid metabolism